modelSCE_Inulinase (edkerk/pcSecYeastSpecies): Transport (part 32 of 40)
Organism: Saccharomyces cerevisiae S288C
9745 reactions and 290 genes.
The model file names no subsystems; reactions are grouped by the subsystem or pathway that their identifiers have in BiGG, VMH, KEGG or MetaCyc, so a group may be only a fragment of its pathway.

7676. YOR332W_mature_Direct vacuol transit pathway_Apl6p_Aps3p_Apm3p_Apl5p_Vam3p_Clc1p_Chc1p_Arf1p_Swa2p_Vps1p
   4 H2O [cytoplasm] + 4 GTP [cytoplasm] + YOR332W_mature [Golgi] -> 4 H+ [cytoplasm] + 4 phosphate [cytoplasm] + 4 GDP [cytoplasm] + YOR332W_folding [vacuolar membrane]

7677. Importing YOR334W into m
   YOR334W_peptide [cytoplasm] -> YOR334W_peptide [mitochondrion]

7678. export YOR334W subunit from m
   YOR334W_subunit [mitochondrion] -> YOR334W_subunit [cytoplasm]

7679. YOR348C_Post_translation_PSTA_sec_BIP_NEFS_complex
   16 H2O [cytoplasm] + 16 ATP [cytoplasm] + YOR348C_translocate_3 [cytoplasm] -> 16 H+ [cytoplasm] + 16 phosphate [cytoplasm] + 16 ADP [cytoplasm] + YOR348C [endoplasmic reticulum]

7680. YOR348C_M9_Survaliancecplx formation of misfoled protein_Yos9p_Hrd1p_Hrd3p
   8 Ubiquitin_for_Transfer [cytoplasm] + YOR348C_M9_misf_G5 [endoplasmic reticulum] -> 8 Ubiquitin [cytoplasm] + YOR348C_M9_misf_G6 [cytoplasm]

7681. YOR348C M9 ERAD sec Dsk2p Rad23p Png1p Uba1p complex
   YOR348C_M9_misf_G6 [cytoplasm] -> 4 N-acetyl-alpha-D-glucosamine 1-phosphate [cytoplasm] + 14 D-mannose [endoplasmic reticulum] + YOR348C_misfolding [cytoplasm]

7682. YOR348C_M8_COPII_common_ERGLA_Sec12p_Sar1p_Sec23p_Sec24p_Erv29p COPII formation
   YOR348C_M8_COP_coated [endoplasmic reticulum] -> YOR348C_M8_COP_coated [cytoplasm]

7683. YOR348C_M8_COPII_common_ERGLA_Ypt1p_Uso1p_bug1p_Bet3p_Bet5p_Trs20p_Trs23p_Trs31p_Trs33p COPII fusion
   H2O [cytoplasm] + GTP [cytoplasm] + YOR348C_M8_COP_coated [cytoplasm] -> H+ [cytoplasm] + phosphate [cytoplasm] + GDP [cytoplasm] + YOR348C_M8 [Golgi]

7684. YOR348C M8 GNG G4 mature LDSV Arf1p Sec3p Sec5p Sec6p Sec8p Sec10p Sec15p Exo70p Exo84p Sec4p Chc1p Clc1p
   H2O [cytoplasm] + GTP [cytoplasm] + YOR348C_M8_GNG_G4_mature [Golgi] -> H+ [cytoplasm] + phosphate [cytoplasm] + GDP [cytoplasm] + YOR348C_folding [cell envelope]

7685. r_1101_2_complex_formation
   YOR348C_folding [cell envelope] -> r_1101_2_complex [cytoplasm]

7686. r_1173_4_fwd_complex_formation
   YOR348C_folding [cell envelope] -> r_1173_4_fwd_complex [cytoplasm]

7687. r_1173_4_rvs_complex_formation
   YOR348C_folding [cell envelope] -> r_1173_4_rvs_complex [cytoplasm]

7688. r_1183_6_fwd_complex_formation
   YOR348C_folding [cell envelope] -> r_1183_6_fwd_complex [cytoplasm]

7689. r_1183_6_rvs_complex_formation
   YOR348C_folding [cell envelope] -> r_1183_6_rvs_complex [cytoplasm]

7690. r_1216_2_fwd_complex_formation
   YOR348C_folding [cell envelope] -> r_1216_2_fwd_complex [cytoplasm]

7691. r_1216_2_rvs_complex_formation
   YOR348C_folding [cell envelope] -> r_1216_2_rvs_complex [cytoplasm]

7692. Importing YOR374W into m
   YOR374W_peptide [cytoplasm] -> YOR374W_peptide [mitochondrion]

7693. export YOR374W subunit from m
   YOR374W_subunit [mitochondrion] -> YOR374W_subunit [cytoplasm]

7694. Importing YOR375C into n
   YOR375C_peptide [cytoplasm] -> YOR375C_peptide [nucleus]

7695. export YOR375C subunit from n
   YOR375C_subunit [nucleus] -> YOR375C_subunit [cytoplasm]

7696. YOR377W_Post_translation_PSTA_sec_BIP_NEFS_complex
   13 H2O [cytoplasm] + 13 ATP [cytoplasm] + YOR377W_translocate_3 [cytoplasm] -> 13 H+ [cytoplasm] + 13 phosphate [cytoplasm] + 13 ADP [cytoplasm] + YOR377W [endoplasmic reticulum]

7697. YOR377W_Survaliancecplx formation of misfoled protein_Yos9p_Hrd1p_Hrd3p
   8 Ubiquitin_for_Transfer [cytoplasm] + YOR377W_misf_G5 [endoplasmic reticulum] -> 8 Ubiquitin [cytoplasm] + YOR377W_misf_G6 [cytoplasm]

7698. YOR377W_COPII_common_ERGLA_Sec12p_Sar1p_Sec23p_Sec24p_Erv29p COPII formation
   YOR377W_COP_coated [endoplasmic reticulum] -> YOR377W_COP_coated [cytoplasm]

7699. YOR377W_COPII_common_ERGLA_Ypt1p_Uso1p_bug1p_Bet3p_Bet5p_Trs20p_Trs23p_Trs31p_Trs33p COPII fusion
   H2O [cytoplasm] + GTP [cytoplasm] + YOR377W_COP_coated [cytoplasm] -> H+ [cytoplasm] + phosphate [cytoplasm] + GDP [cytoplasm] + YOR377W [Golgi]

7700. YOR377W mature GLER COPI formation Arf1p Gea1p Gea2p Rer1p Erd2p Cop1p Sec26p Sec27p Sec21p Ret2p Sec28p Ret3p
   2 H2O [cytoplasm] + 2 GTP [cytoplasm] + YOR377W_mature [Golgi] -> 2 H+ [cytoplasm] + 2 phosphate [cytoplasm] + 2 GDP [cytoplasm] + YOR377W_mature_COPI_G1 [cytoplasm]

7701. YOR377W mature GLER COPI uncoating and fission Rer1p Ret2p Cop1p Sec27p Sec21p Bet1p
   YOR377W_mature_COPI_G1 [cytoplasm] -> YOR377W_mature [endoplasmic reticulum]

7702. YOR381W Signal peptidase
   H2O [cytoplasm] + YOR381W_translocate_3 [cytoplasm] -> YOR381W [endoplasmic reticulum] + YOR381W_sp [endoplasmic reticulum]

7703. YOR381W_export sp to cytosol
   YOR381W_sp [endoplasmic reticulum] -> YOR381W_sp [cytoplasm]

7704. YOR381W_M9_Survaliancecplx formation of misfoled protein_Yos9p_Hrd1p_Hrd3p
   8 Ubiquitin_for_Transfer [cytoplasm] + YOR381W_M9_misf_G5 [endoplasmic reticulum] -> 8 Ubiquitin [cytoplasm] + YOR381W_M9_misf_G6 [cytoplasm]

7705. YOR381W M9 ERAD sec Dsk2p Rad23p Png1p Uba1p complex
   YOR381W_M9_misf_G6 [cytoplasm] -> 8 N-acetyl-alpha-D-glucosamine 1-phosphate [cytoplasm] + 28 D-mannose [endoplasmic reticulum] + YOR381W_misfolding [cytoplasm]

7706. YOR381W_M8_COPII_common_ERGLA_Sec12p_Sar1p_Sec23p_Sec24p_Erv29p COPII formation
   YOR381W_M8_COP_coated [endoplasmic reticulum] -> YOR381W_M8_COP_coated [cytoplasm]

7707. YOR381W_M8_COPII_common_ERGLA_Ypt1p_Uso1p_bug1p_Bet3p_Bet5p_Trs20p_Trs23p_Trs31p_Trs33p COPII fusion
   H2O [cytoplasm] + GTP [cytoplasm] + YOR381W_M8_COP_coated [cytoplasm] -> H+ [cytoplasm] + phosphate [cytoplasm] + GDP [cytoplasm] + YOR381W_M8 [Golgi]

7708. YOR381W M8 GNG G4 mature LDSV Arf1p Sec3p Sec5p Sec6p Sec8p Sec10p Sec15p Exo70p Exo84p Sec4p Chc1p Clc1p
   H2O [cytoplasm] + GTP [cytoplasm] + YOR381W_M8_GNG_G4_mature [Golgi] -> H+ [cytoplasm] + phosphate [cytoplasm] + GDP [cytoplasm] + YOR381W_folding [cell envelope]

7709. r_4275_6_fwd_complex_formation
   YOR381W_folding [cell envelope] -> r_4275_6_fwd_complex [cytoplasm]

7710. r_4275_6_rvs_complex_formation
   YOR381W_folding [cell envelope] -> r_4275_6_rvs_complex [cytoplasm]

7711. YOR384W Signal peptidase
   H2O [cytoplasm] + YOR384W_translocate_3 [cytoplasm] -> YOR384W [endoplasmic reticulum] + YOR384W_sp [endoplasmic reticulum]

7712. YOR384W_export sp to cytosol
   YOR384W_sp [endoplasmic reticulum] -> YOR384W_sp [cytoplasm]

7713. YOR384W_M9_Survaliancecplx formation of misfoled protein_Yos9p_Hrd1p_Hrd3p
   8 Ubiquitin_for_Transfer [cytoplasm] + YOR384W_M9_misf_G5 [endoplasmic reticulum] -> 8 Ubiquitin [cytoplasm] + YOR384W_M9_misf_G6 [cytoplasm]

7714. YOR384W M9 ERAD sec Dsk2p Rad23p Png1p Uba1p complex
   YOR384W_M9_misf_G6 [cytoplasm] -> 2 N-acetyl-alpha-D-glucosamine 1-phosphate [cytoplasm] + 7 D-mannose [endoplasmic reticulum] + YOR384W_misfolding [cytoplasm]

7715. YOR384W_M8_COPII_common_ERGLA_Sec12p_Sar1p_Sec23p_Sec24p_Erv29p COPII formation
   YOR384W_M8_COP_coated [endoplasmic reticulum] -> YOR384W_M8_COP_coated [cytoplasm]

7716. YOR384W_M8_COPII_common_ERGLA_Ypt1p_Uso1p_bug1p_Bet3p_Bet5p_Trs20p_Trs23p_Trs31p_Trs33p COPII fusion
   H2O [cytoplasm] + GTP [cytoplasm] + YOR384W_M8_COP_coated [cytoplasm] -> H+ [cytoplasm] + phosphate [cytoplasm] + GDP [cytoplasm] + YOR384W_M8 [Golgi]

7717. YOR384W M8 GNG G4 mature LDSV Arf1p Sec3p Sec5p Sec6p Sec8p Sec10p Sec15p Exo70p Exo84p Sec4p Chc1p Clc1p
   H2O [cytoplasm] + GTP [cytoplasm] + YOR384W_M8_GNG_G4_mature [Golgi] -> H+ [cytoplasm] + phosphate [cytoplasm] + GDP [cytoplasm] + YOR384W_folding [cell envelope]

7718. r_4275_7_fwd_complex_formation
   YOR384W_folding [cell envelope] -> r_4275_7_fwd_complex [cytoplasm]

7719. r_4275_7_rvs_complex_formation
   YOR384W_folding [cell envelope] -> r_4275_7_rvs_complex [cytoplasm]

7720. Importing YPL015C into n
   YPL015C_peptide [cytoplasm] -> YPL015C_peptide [nucleus]

7721. export YPL015C subunit from n
   YPL015C_subunit [nucleus] -> YPL015C_subunit [cytoplasm]

7722. YPL036W_Post_translation_PSTA_sec_BIP_NEFS_complex
   24 H2O [cytoplasm] + 24 ATP [cytoplasm] + YPL036W_translocate_3 [cytoplasm] -> 24 H+ [cytoplasm] + 24 phosphate [cytoplasm] + 24 ADP [cytoplasm] + YPL036W [endoplasmic reticulum]

7723. YPL036W_Survaliancecplx formation of misfoled protein_Yos9p_Hrd1p_Hrd3p
   8 Ubiquitin_for_Transfer [cytoplasm] + YPL036W_misf_G5 [endoplasmic reticulum] -> 8 Ubiquitin [cytoplasm] + YPL036W_misf_G6 [cytoplasm]

7724. YPL036W_COPII_common_ERGLA_Sec12p_Sar1p_Sec23p_Sec24p_Erv29p COPII formation
   YPL036W_COP_coated [endoplasmic reticulum] -> YPL036W_COP_coated [cytoplasm]

7725. YPL036W_COPII_common_ERGLA_Ypt1p_Uso1p_bug1p_Bet3p_Bet5p_Trs20p_Trs23p_Trs31p_Trs33p COPII fusion
   H2O [cytoplasm] + GTP [cytoplasm] + YPL036W_COP_coated [cytoplasm] -> H+ [cytoplasm] + phosphate [cytoplasm] + GDP [cytoplasm] + YPL036W [Golgi]

7726. YPL036W mature LDSV Arf1p Sec3p Sec5p Sec6p Sec8p Sec10p Sec15p Exo70p Exo84p Sec4p Chc1p Clc1p
   H2O [cytoplasm] + GTP [cytoplasm] + YPL036W_mature [Golgi] -> H+ [cytoplasm] + phosphate [cytoplasm] + GDP [cytoplasm] + YPL036W_folding [cell envelope]

7727. Importing YPL040C into m
   YPL040C_peptide [cytoplasm] -> YPL040C_peptide [mitochondrion]

7728. export YPL040C subunit from m
   YPL040C_subunit [mitochondrion] -> YPL040C_subunit [cytoplasm]

7729. YPL053C Signal peptidase
   H2O [cytoplasm] + YPL053C_translocate_3 [cytoplasm] -> YPL053C [endoplasmic reticulum] + YPL053C_sp [endoplasmic reticulum]

7730. YPL053C_export sp to cytosol
   YPL053C_sp [endoplasmic reticulum] -> YPL053C_sp [cytoplasm]

7731. YPL053C_M9_Survaliancecplx formation of misfoled protein_Yos9p_Hrd1p_Hrd3p
   8 Ubiquitin_for_Transfer [cytoplasm] + YPL053C_M9_misf_G5 [endoplasmic reticulum] -> 8 Ubiquitin [cytoplasm] + YPL053C_M9_misf_G6 [cytoplasm]

7732. YPL053C M9 ERAD sec Dsk2p Rad23p Png1p Uba1p complex
   YPL053C_M9_misf_G6 [cytoplasm] -> 4 N-acetyl-alpha-D-glucosamine 1-phosphate [cytoplasm] + 14 D-mannose [endoplasmic reticulum] + YPL053C_misfolding [cytoplasm]

7733. YPL053C_M8_COPII_common_ERGLA_Sec12p_Sar1p_Sec23p_Sec24p_Erv29p COPII formation
   YPL053C_M8_COP_coated [endoplasmic reticulum] -> YPL053C_M8_COP_coated [cytoplasm]

7734. YPL053C_M8_COPII_common_ERGLA_Ypt1p_Uso1p_bug1p_Bet3p_Bet5p_Trs20p_Trs23p_Trs31p_Trs33p COPII fusion
   H2O [cytoplasm] + GTP [cytoplasm] + YPL053C_M8_COP_coated [cytoplasm] -> H+ [cytoplasm] + phosphate [cytoplasm] + GDP [cytoplasm] + YPL053C_M8 [Golgi]

7735. YPL053C M8 GNG G4 mature CPYI Gga1p Gga2p Arf1p Apl4p Apl2p Apm1p Aps1p Chc1p Clc1p Pep12p Vps45p Vps5p Swa2p
   4 H2O [cytoplasm] + 4 GTP [cytoplasm] + YPL053C_M8_GNG_G4_mature [Golgi] -> 4 H+ [cytoplasm] + 4 phosphate [cytoplasm] + 4 GDP [cytoplasm] + YPL053C_M8_GNG_G4_mature_CPY_G1 [vacuole]

7736. YPL053C M8 GNG G4 mature CPYII Vps4p Vps27p Apl6p Aps3p Apm3p Apl5p Vam3p
   H2O [cytoplasm] + ATP [cytoplasm] + YPL053C_M8_GNG_G4_mature_CPY_G1 [vacuole] -> H+ [cytoplasm] + phosphate [cytoplasm] + ADP [cytoplasm] + YPL053C_folding [vacuole]

7737. r_0192_8_complex_formation
   2 YPL053C_folding [vacuole] -> r_0192_8_complex [cytoplasm]

7738. YPL057C Signal peptidase
   H2O [cytoplasm] + YPL057C_translocate_3 [cytoplasm] -> YPL057C [endoplasmic reticulum] + YPL057C_sp [endoplasmic reticulum]

7739. YPL057C_export sp to cytosol
   YPL057C_sp [endoplasmic reticulum] -> YPL057C_sp [cytoplasm]

7740. YPL057C_Survaliancecplx formation of misfoled protein_Yos9p_Hrd1p_Hrd3p
   8 Ubiquitin_for_Transfer [cytoplasm] + YPL057C_misf_G5 [endoplasmic reticulum] -> 8 Ubiquitin [cytoplasm] + YPL057C_misf_G6 [cytoplasm]

7741. YPL057C_COPII_common_ERGLA_Sec12p_Sar1p_Sec23p_Sec24p_Erv29p COPII formation
   YPL057C_COP_coated [endoplasmic reticulum] -> YPL057C_COP_coated [cytoplasm]

7742. YPL057C_COPII_common_ERGLA_Ypt1p_Uso1p_bug1p_Bet3p_Bet5p_Trs20p_Trs23p_Trs31p_Trs33p COPII fusion
   H2O [cytoplasm] + GTP [cytoplasm] + YPL057C_COP_coated [cytoplasm] -> H+ [cytoplasm] + phosphate [cytoplasm] + GDP [cytoplasm] + YPL057C [Golgi]

7743. YPL057C mature transportFromGolgiToOthercompartment
   YPL057C_mature [Golgi] -> YPL057C_folding [Golgi membrane]

7744. Importing YPL059W into m
   YPL059W_peptide [cytoplasm] -> YPL059W_peptide [mitochondrion]

7745. export YPL059W subunit from m
   YPL059W_subunit [mitochondrion] -> YPL059W_subunit [cytoplasm]

7746. YPL060W_Post_translation_PSTA_sec_BIP_NEFS_complex
   10 H2O [cytoplasm] + 10 ATP [cytoplasm] + YPL060W_translocate_3 [cytoplasm] -> 10 H+ [cytoplasm] + 10 phosphate [cytoplasm] + 10 ADP [cytoplasm] + YPL060W [endoplasmic reticulum]

7747. YPL060W_M9_Survaliancecplx formation of misfoled protein_Yos9p_Hrd1p_Hrd3p
   8 Ubiquitin_for_Transfer [cytoplasm] + YPL060W_M9_misf_G5 [endoplasmic reticulum] -> 8 Ubiquitin [cytoplasm] + YPL060W_M9_misf_G6 [cytoplasm]

7748. YPL060W M9 ERAD sec Dsk2p Rad23p Png1p Uba1p complex
   YPL060W_M9_misf_G6 [cytoplasm] -> 2 N-acetyl-alpha-D-glucosamine 1-phosphate [cytoplasm] + 7 D-mannose [endoplasmic reticulum] + YPL060W_misfolding [cytoplasm]

7749. YPL060W_M8_COPII_common_ERGLA_Sec12p_Sar1p_Sec23p_Sec24p_Erv29p COPII formation
   YPL060W_M8_COP_coated [endoplasmic reticulum] -> YPL060W_M8_COP_coated [cytoplasm]

7750. YPL060W_M8_COPII_common_ERGLA_Ypt1p_Uso1p_bug1p_Bet3p_Bet5p_Trs20p_Trs23p_Trs31p_Trs33p COPII fusion
   H2O [cytoplasm] + GTP [cytoplasm] + YPL060W_M8_COP_coated [cytoplasm] -> H+ [cytoplasm] + phosphate [cytoplasm] + GDP [cytoplasm] + YPL060W_M8 [Golgi]

7751. YPL060W M8 GNG G4 mature transportFromGolgiToOthercompartment
   YPL060W_M8_GNG_G4_mature [Golgi] -> YPL060W_folding [mitochondrion]

7752. r_4327_2_fwd_complex_formation
   YPL060W_folding [mitochondrion] -> r_4327_2_fwd_complex [cytoplasm]

7753. r_4327_2_rvs_complex_formation
   YPL060W_folding [mitochondrion] -> r_4327_2_rvs_complex [cytoplasm]

7754. YPL076W Signal peptidase
   H2O [cytoplasm] + YPL076W_translocate_3 [cytoplasm] -> YPL076W [endoplasmic reticulum] + YPL076W_sp [endoplasmic reticulum]

7755. YPL076W_export sp to cytosol
   YPL076W_sp [endoplasmic reticulum] -> YPL076W_sp [cytoplasm]

7756. YPL076W_GPI_removes the acyl chain from the inositol_Bst1p
   YPL076W_GPI_G1 [endoplasmic reticulum] -> palmitate [endoplasmic reticulum membrane] + YPL076W_GPI_G2 [endoplasmic reticulum]

7757. YPL076W_GPI_G6_Survaliancecplx formation of misfoled protein_Yos9p_Hrd1p_Hrd3p
   8 Ubiquitin_for_Transfer [cytoplasm] + YPL076W_GPI_G6_misf_G5 [endoplasmic reticulum] -> 8 Ubiquitin [cytoplasm] + YPL076W_GPI_G6_misf_G6 [cytoplasm]

7758. YPL076W_GPI_G6_COPII_GPI_ERGLB_Sec13p_Sec31p_Sec16p_Sed4p_Sec5p_Sec17p COPII formation
   YPL076W_GPI_G6_GPI_G1_COP [endoplasmic reticulum] -> YPL076W_GPI_G6_GPI_G2_COP [cytoplasm]

7759. YPL076W_GPI_G6_COPII_GPI_ERGLB_Ypt1p_Uso1p_bug1p_Bet3p_Bet5p_Trs20p_Trs23p_Trs31p_Trs33p COPII fusion
   H2O [cytoplasm] + GTP [cytoplasm] + YPL076W_GPI_G6_GPI_G2_COP [cytoplasm] -> H+ [cytoplasm] + phosphate [cytoplasm] + GDP [cytoplasm] + YPL076W_GPI_G6 [Golgi]

7760. YPL076W GPI G6 mature transportFromGolgiToOthercompartment
   YPL076W_GPI_G6_mature [Golgi] -> YPL076W_folding [cytoplasm]

7761. Importing YPL078C into m
   YPL078C_peptide [cytoplasm] -> YPL078C_peptide [mitochondrion]

7762. export YPL078C subunit from m
   YPL078C_subunit [mitochondrion] -> YPL078C_subunit [cytoplasm]

7763. YPL087W_Post_translation_PSTA_sec_BIP_NEFS_complex
   8 H2O [cytoplasm] + 8 ATP [cytoplasm] + YPL087W_translocate_3 [cytoplasm] -> 8 H+ [cytoplasm] + 8 phosphate [cytoplasm] + 8 ADP [cytoplasm] + YPL087W [endoplasmic reticulum]

7764. YPL087W_ERADM_sec_Sbh1p_Sss1p_Ssh1p_Cdc48p_Ubx2p_Ufd1p_Npl4p_complex
   8 Ubiquitin_for_Transfer [cytoplasm] + YPL087W_misf_G5 [endoplasmic reticulum] -> 8 Ubiquitin [cytoplasm] + YPL087W_misf_G6 [cytoplasm]

7765. YPL087W_COPII_common_ERGLA_Sec12p_Sar1p_Sec23p_Sec24p_Erv29p COPII formation
   YPL087W_COP_coated [endoplasmic reticulum] -> YPL087W_COP_coated [cytoplasm]

7766. YPL087W_COPII_common_ERGLA_Ypt1p_Uso1p_bug1p_Bet3p_Bet5p_Trs20p_Trs23p_Trs31p_Trs33p COPII fusion
   H2O [cytoplasm] + GTP [cytoplasm] + YPL087W_COP_coated [cytoplasm] -> H+ [cytoplasm] + phosphate [cytoplasm] + GDP [cytoplasm] + YPL087W [Golgi]

7767. YPL087W mature GLER COPI formation Arf1p Gea1p Gea2p Rer1p Erd2p Cop1p Sec26p Sec27p Sec21p Ret2p Sec28p Ret3p
   2 H2O [cytoplasm] + 2 GTP [cytoplasm] + YPL087W_mature [Golgi] -> 2 H+ [cytoplasm] + 2 phosphate [cytoplasm] + 2 GDP [cytoplasm] + YPL087W_mature_COPI_G1 [cytoplasm]

7768. YPL087W mature GLER COPI uncoating and fission Rer1p Ret2p Cop1p Sec27p Sec21p Bet1p
   YPL087W_mature_COPI_G1 [cytoplasm] -> YPL087W_mature [endoplasmic reticulum]

7769. YPL087W_mature_GLER3_final demand
   YPL087W_mature [endoplasmic reticulum] -> YPL087W_folding [endoplasmic reticulum membrane]

7770. r_0340_fwd_complex_formation
   YPL087W_folding [endoplasmic reticulum membrane] -> r_0340_fwd_complex [cytoplasm]

7771. r_0340_rvs_complex_formation
   YPL087W_folding [endoplasmic reticulum membrane] -> r_0340_rvs_complex [cytoplasm]

7772. r_0341_fwd_complex_formation
   YPL087W_folding [endoplasmic reticulum membrane] -> r_0341_fwd_complex [cytoplasm]

7773. r_0341_rvs_complex_formation
   YPL087W_folding [endoplasmic reticulum membrane] -> r_0341_rvs_complex [cytoplasm]

7774. r_0342_complex_formation
   YPL087W_folding [endoplasmic reticulum membrane] -> r_0342_complex [cytoplasm]

7775. r_0343_complex_formation
   YPL087W_folding [endoplasmic reticulum membrane] -> r_0343_complex [cytoplasm]

7776. YPL091W_Post_translation_PSTA_sec_BIP_NEFS_complex
   12 H2O [cytoplasm] + 12 ATP [cytoplasm] + YPL091W_translocate_3 [cytoplasm] -> 12 H+ [cytoplasm] + 12 phosphate [cytoplasm] + 12 ADP [cytoplasm] + YPL091W [endoplasmic reticulum]

7777. YPL091W_DSB_Survaliancecplx formation of misfoled protein_Yos9p_Hrd1p_Hrd3p
   8 Ubiquitin_for_Transfer [cytoplasm] + YPL091W_DSB_misf_G5 [endoplasmic reticulum] -> 8 Ubiquitin [cytoplasm] + YPL091W_DSB_misf_G6 [cytoplasm]

7778. YPL091W_DSB_COPII_common_ERGLA_Sec12p_Sar1p_Sec23p_Sec24p_Erv29p COPII formation
   YPL091W_DSB_COP_coated [endoplasmic reticulum] -> YPL091W_DSB_COP_coated [cytoplasm]

7779. YPL091W_DSB_COPII_common_ERGLA_Ypt1p_Uso1p_bug1p_Bet3p_Bet5p_Trs20p_Trs23p_Trs31p_Trs33p COPII fusion
   H2O [cytoplasm] + GTP [cytoplasm] + YPL091W_DSB_COP_coated [cytoplasm] -> H+ [cytoplasm] + phosphate [cytoplasm] + GDP [cytoplasm] + YPL091W_DSB [Golgi]

7780. YPL091W DSB mature transportFromGolgiToOthercompartment
   YPL091W_DSB_mature [Golgi] -> YPL091W_folding [cytoplasm]

7781. r_0481_2_complex_formation
   2 YPL091W_folding [cytoplasm] + YDR098C_folding [nucleus] -> r_0481_2_complex [cytoplasm]

7782. r_0481_4_complex_formation
   2 YPL091W_folding [cytoplasm] + YER174C_folding [nucleus] -> r_0481_4_complex [cytoplasm]

7783. r_0482_complex_formation
   2 YPL091W_folding [cytoplasm] + YPL059W_folding [mitochondrion] -> r_0482_complex [cytoplasm]

7784. YPL092W Signal peptidase
   H2O [cytoplasm] + YPL092W_translocate_3 [cytoplasm] -> YPL092W [endoplasmic reticulum] + YPL092W_sp [endoplasmic reticulum]

7785. YPL092W_export sp to cytosol
   YPL092W_sp [endoplasmic reticulum] -> YPL092W_sp [cytoplasm]

7786. YPL092W_Survaliancecplx formation of misfoled protein_Yos9p_Hrd1p_Hrd3p
   8 Ubiquitin_for_Transfer [cytoplasm] + YPL092W_misf_G5 [endoplasmic reticulum] -> 8 Ubiquitin [cytoplasm] + YPL092W_misf_G6 [cytoplasm]

7787. YPL092W_COPII_common_ERGLA_Sec12p_Sar1p_Sec23p_Sec24p_Erv29p COPII formation
   YPL092W_COP_coated [endoplasmic reticulum] -> YPL092W_COP_coated [cytoplasm]

7788. YPL092W_COPII_common_ERGLA_Ypt1p_Uso1p_bug1p_Bet3p_Bet5p_Trs20p_Trs23p_Trs31p_Trs33p COPII fusion
   H2O [cytoplasm] + GTP [cytoplasm] + YPL092W_COP_coated [cytoplasm] -> H+ [cytoplasm] + phosphate [cytoplasm] + GDP [cytoplasm] + YPL092W [Golgi]

7789. YPL092W mature LDSV Arf1p Sec3p Sec5p Sec6p Sec8p Sec10p Sec15p Exo70p Exo84p Sec4p Chc1p Clc1p
   H2O [cytoplasm] + GTP [cytoplasm] + YPL092W_mature [Golgi] -> H+ [cytoplasm] + phosphate [cytoplasm] + GDP [cytoplasm] + YPL092W_folding [cell envelope]

7790. r_1267_complex_formation
   YPL092W_folding [cell envelope] -> r_1267_complex [cytoplasm]

7791. YPL096C_A Signal peptidase
   H2O [cytoplasm] + YPL096C_A_translocate_3 [cytoplasm] -> YPL096C_A [endoplasmic reticulum] + YPL096C_A_sp [endoplasmic reticulum]

7792. YPL096C_A_export sp to cytosol
   YPL096C_A_sp [endoplasmic reticulum] -> YPL096C_A_sp [cytoplasm]

7793. YPL096C_A_ERADM_sec_Sbh1p_Sss1p_Ssh1p_Cdc48p_Ubx2p_Ufd1p_Npl4p_complex
   8 Ubiquitin_for_Transfer [cytoplasm] + YPL096C_A_misf_G5 [endoplasmic reticulum] -> 8 Ubiquitin [cytoplasm] + YPL096C_A_misf_G6 [cytoplasm]

7794. YPL096C_A_COPII_common_ERGLA_Sec12p_Sar1p_Sec23p_Sec24p_Erv29p COPII formation
   YPL096C_A_COP_coated [endoplasmic reticulum] -> YPL096C_A_COP_coated [cytoplasm]

7795. YPL096C_A_COPII_common_ERGLA_Ypt1p_Uso1p_bug1p_Bet3p_Bet5p_Trs20p_Trs23p_Trs31p_Trs33p COPII fusion
   H2O [cytoplasm] + GTP [cytoplasm] + YPL096C_A_COP_coated [cytoplasm] -> H+ [cytoplasm] + phosphate [cytoplasm] + GDP [cytoplasm] + YPL096C_A [Golgi]

7796. YPL096C A mature GLER COPI formation Arf1p Gea1p Gea2p Rer1p Erd2p Cop1p Sec26p Sec27p Sec21p Ret2p Sec28p Ret3p
   2 H2O [cytoplasm] + 2 GTP [cytoplasm] + YPL096C_A_mature [Golgi] -> 2 H+ [cytoplasm] + 2 phosphate [cytoplasm] + 2 GDP [cytoplasm] + YPL096C_A_mature_COPI_G1 [cytoplasm]

7797. YPL096C A mature GLER COPI uncoating and fission Rer1p Ret2p Cop1p Sec27p Sec21p Bet1p
   YPL096C_A_mature_COPI_G1 [cytoplasm] -> YPL096C_A_mature [endoplasmic reticulum]

7798. YPL096C_A_mature_GLER3_final demand
   YPL096C_A_mature [endoplasmic reticulum] -> YPL096C_A_folding [endoplasmic reticulum membrane]

7799. Importing YPL097W into m
   YPL097W_peptide [cytoplasm] -> YPL097W_peptide [mitochondrion]

7800. export YPL097W subunit from m
   YPL097W_subunit [mitochondrion] -> YPL097W_subunit [cytoplasm]

7801. Importing YPL104W into m
   YPL104W_peptide [cytoplasm] -> YPL104W_peptide [mitochondrion]

7802. export YPL104W subunit from m
   YPL104W_subunit [mitochondrion] -> YPL104W_subunit [cytoplasm]

7803. Importing YPL111W into n
   YPL111W_peptide [cytoplasm] -> YPL111W_peptide [nucleus]

7804. export YPL111W subunit from n
   YPL111W_subunit [nucleus] -> YPL111W_subunit [cytoplasm]

7805. Importing YPL132W into m
   YPL132W_peptide [cytoplasm] -> YPL132W_peptide [mitochondrion]

7806. export YPL132W subunit from m
   YPL132W_subunit [mitochondrion] -> YPL132W_subunit [cytoplasm]

7807. Importing YPL134C into m
   YPL134C_peptide [cytoplasm] -> YPL134C_peptide [mitochondrion]

7808. export YPL134C subunit from m
   YPL134C_subunit [mitochondrion] -> YPL134C_subunit [cytoplasm]

7809. Importing YPL135W into m
   YPL135W_peptide [cytoplasm] -> YPL135W_peptide [mitochondrion]

7810. export YPL135W subunit from m
   YPL135W_subunit [mitochondrion] -> YPL135W_subunit [cytoplasm]

7811. YPL147W_Post_translation_PSTA_sec_BIP_NEFS_complex
   22 H2O [cytoplasm] + 22 ATP [cytoplasm] + YPL147W_translocate_3 [cytoplasm] -> 22 H+ [cytoplasm] + 22 phosphate [cytoplasm] + 22 ADP [cytoplasm] + YPL147W [endoplasmic reticulum]

7812. YPL147W_M9_Survaliancecplx formation of misfoled protein_Yos9p_Hrd1p_Hrd3p
   8 Ubiquitin_for_Transfer [cytoplasm] + YPL147W_M9_misf_G5 [endoplasmic reticulum] -> 8 Ubiquitin [cytoplasm] + YPL147W_M9_misf_G6 [cytoplasm]

7813. YPL147W M9 ERAD sec Dsk2p Rad23p Png1p Uba1p complex
   YPL147W_M9_misf_G6 [cytoplasm] -> 6 N-acetyl-alpha-D-glucosamine 1-phosphate [cytoplasm] + 21 D-mannose [endoplasmic reticulum] + YPL147W_misfolding [cytoplasm]

7814. YPL147W_M8_COPII_common_ERGLA_Sec12p_Sar1p_Sec23p_Sec24p_Erv29p COPII formation
   YPL147W_M8_COP_coated [endoplasmic reticulum] -> YPL147W_M8_COP_coated [cytoplasm]

7815. YPL147W_M8_COPII_common_ERGLA_Ypt1p_Uso1p_bug1p_Bet3p_Bet5p_Trs20p_Trs23p_Trs31p_Trs33p COPII fusion
   H2O [cytoplasm] + GTP [cytoplasm] + YPL147W_M8_COP_coated [cytoplasm] -> H+ [cytoplasm] + phosphate [cytoplasm] + GDP [cytoplasm] + YPL147W_M8 [Golgi]

7816. YPL147W M8 GNG G4 mature transportFromGolgiToOthercompartment
   YPL147W_M8_GNG_G4_mature [Golgi] -> YPL147W_folding [cytoplasm]

7817. Importing YPL148C into m
   YPL148C_peptide [cytoplasm] -> YPL148C_peptide [mitochondrion]

7818. export YPL148C subunit from m
   YPL148C_subunit [mitochondrion] -> YPL148C_subunit [cytoplasm]

7819. Importing YPL172C into m
   YPL172C_peptide [cytoplasm] -> YPL172C_peptide [mitochondrion]

7820. export YPL172C subunit from m
   YPL172C_subunit [mitochondrion] -> YPL172C_subunit [cytoplasm]

7821. YPL175W_Post_translation_PSTB_sec_Get1_Get2_complex
   YPL175W_translocate_2 [cytoplasm] -> YPL175W [endoplasmic reticulum]

7822. YPL175W_GPI_removes the acyl chain from the inositol_Bst1p
   YPL175W_GPI_G1 [endoplasmic reticulum] -> palmitate [endoplasmic reticulum membrane] + YPL175W_GPI_G2 [endoplasmic reticulum]

7823. YPL175W GPI G6 ERADM sec Sbh1p Sss1p Ssh1p Cdc48p Ubx2p Ufd1p Npl4p complex
   8 Ubiquitin_for_Transfer [cytoplasm] + YPL175W_GPI_G6_misf_G5 [endoplasmic reticulum] -> 8 Ubiquitin [cytoplasm] + YPL175W_GPI_G6_misf_G6 [cytoplasm]

7824. YPL175W_GPI_G6_COPII_GPI_ERGLB_Sec13p_Sec31p_Sec16p_Sed4p_Sec5p_Sec17p COPII formation
   YPL175W_GPI_G6_GPI_G1_COP [endoplasmic reticulum] -> YPL175W_GPI_G6_GPI_G2_COP [cytoplasm]

7825. YPL175W_GPI_G6_COPII_GPI_ERGLB_Ypt1p_Uso1p_bug1p_Bet3p_Bet5p_Trs20p_Trs23p_Trs31p_Trs33p COPII fusion
   H2O [cytoplasm] + GTP [cytoplasm] + YPL175W_GPI_G6_GPI_G2_COP [cytoplasm] -> H+ [cytoplasm] + phosphate [cytoplasm] + GDP [cytoplasm] + YPL175W_GPI_G6 [Golgi]

7826. YPL175W GPI G6 mature GLER COPI formation Arf1p Gea1p Gea2p Rer1p Erd2p Cop1p Sec26p Sec27p Sec21p Ret2p Sec28p Ret3p
   2 H2O [cytoplasm] + 2 GTP [cytoplasm] + YPL175W_GPI_G6_mature [Golgi] -> 2 H+ [cytoplasm] + 2 phosphate [cytoplasm] + 2 GDP [cytoplasm] + YPL175W_GPI_G6_mature_COPI_G1 [cytoplasm]

7827. YPL175W GPI G6 mature GLER COPI uncoating and fission Rer1p Ret2p Cop1p Sec27p Sec21p Bet1p
   YPL175W_GPI_G6_mature_COPI_G1 [cytoplasm] -> YPL175W_mature [endoplasmic reticulum]

7828. YPL175W_GPI_G6_mature_GLER3_final demand
   YPL175W_mature [endoplasmic reticulum] -> YPL175W_folding [endoplasmic reticulum membrane]

7829. Importing YPL188W into m
   YPL188W_peptide [cytoplasm] -> YPL188W_peptide [mitochondrion]

7830. export YPL188W subunit from m
   YPL188W_subunit [mitochondrion] -> YPL188W_subunit [cytoplasm]

7831. YPL189W Signal peptidase
   H2O [cytoplasm] + YPL189W_translocate_3 [cytoplasm] -> YPL189W [endoplasmic reticulum] + YPL189W_sp [endoplasmic reticulum]

7832. YPL189W_export sp to cytosol
   YPL189W_sp [endoplasmic reticulum] -> YPL189W_sp [cytoplasm]

7833. YPL189W_ERADM_sec_Sbh1p_Sss1p_Ssh1p_Cdc48p_Ubx2p_Ufd1p_Npl4p_complex
   8 Ubiquitin_for_Transfer [cytoplasm] + YPL189W_misf_G5 [endoplasmic reticulum] -> 8 Ubiquitin [cytoplasm] + YPL189W_misf_G6 [cytoplasm]

7834. YPL189W_COPII_common_ERGLA_Sec12p_Sar1p_Sec23p_Sec24p_Erv29p COPII formation
   YPL189W_COP_coated [endoplasmic reticulum] -> YPL189W_COP_coated [cytoplasm]

7835. YPL189W_COPII_common_ERGLA_Ypt1p_Uso1p_bug1p_Bet3p_Bet5p_Trs20p_Trs23p_Trs31p_Trs33p COPII fusion
   H2O [cytoplasm] + GTP [cytoplasm] + YPL189W_COP_coated [cytoplasm] -> H+ [cytoplasm] + phosphate [cytoplasm] + GDP [cytoplasm] + YPL189W [Golgi]

7836. YPL189W mature GLER COPI formation Arf1p Gea1p Gea2p Rer1p Erd2p Cop1p Sec26p Sec27p Sec21p Ret2p Sec28p Ret3p
   2 H2O [cytoplasm] + 2 GTP [cytoplasm] + YPL189W_mature [Golgi] -> 2 H+ [cytoplasm] + 2 phosphate [cytoplasm] + 2 GDP [cytoplasm] + YPL189W_mature_COPI_G1 [cytoplasm]

7837. YPL189W mature GLER COPI uncoating and fission Rer1p Ret2p Cop1p Sec27p Sec21p Bet1p
   YPL189W_mature_COPI_G1 [cytoplasm] -> YPL189W_mature [endoplasmic reticulum]

7838. Importing YPL206C into m
   YPL206C_peptide [cytoplasm] -> YPL206C_peptide [mitochondrion]

7839. export YPL206C subunit from m
   YPL206C_subunit [mitochondrion] -> YPL206C_subunit [cytoplasm]

7840. Importing YPL212C into n
   YPL212C_peptide [cytoplasm] -> YPL212C_peptide [nucleus]

7841. export YPL212C subunit from n
   YPL212C_subunit [nucleus] -> YPL212C_subunit [cytoplasm]

7842. YPL221W Signal peptidase
   H2O [cytoplasm] + YPL221W_translocate_3 [cytoplasm] -> YPL221W [endoplasmic reticulum] + YPL221W_sp [endoplasmic reticulum]

7843. YPL221W_export sp to cytosol
   YPL221W_sp [endoplasmic reticulum] -> YPL221W_sp [cytoplasm]

7844. YPL221W M9 ERADM sec Sbh1p Sss1p Ssh1p Cdc48p Ubx2p Ufd1p Npl4p complex
   8 Ubiquitin_for_Transfer [cytoplasm] + YPL221W_M9_misf_G5 [endoplasmic reticulum] -> 8 Ubiquitin [cytoplasm] + YPL221W_M9_misf_G6 [cytoplasm]

7845. YPL221W M9 ERAD sec Dsk2p Rad23p Png1p Uba1p complex
   YPL221W_M9_misf_G6 [cytoplasm] -> 4 N-acetyl-alpha-D-glucosamine 1-phosphate [cytoplasm] + 14 D-mannose [endoplasmic reticulum] + YPL221W_misfolding [cytoplasm]

7846. YPL221W_M8_COPII_common_ERGLA_Sec12p_Sar1p_Sec23p_Sec24p_Erv29p COPII formation
   YPL221W_M8_COP_coated [endoplasmic reticulum] -> YPL221W_M8_COP_coated [cytoplasm]

7847. YPL221W_M8_COPII_common_ERGLA_Ypt1p_Uso1p_bug1p_Bet3p_Bet5p_Trs20p_Trs23p_Trs31p_Trs33p COPII fusion
   H2O [cytoplasm] + GTP [cytoplasm] + YPL221W_M8_COP_coated [cytoplasm] -> H+ [cytoplasm] + phosphate [cytoplasm] + GDP [cytoplasm] + YPL221W_M8 [Golgi]

7848. YPL221W M8 GNG G4 mature GLER COPI formation Arf1p Gea1p Gea2p Rer1p Erd2p Cop1p Sec26p Sec27p Sec21p Ret2p Sec28p Ret3p
   2 H2O [cytoplasm] + 2 GTP [cytoplasm] + YPL221W_M8_GNG_G4_mature [Golgi] -> 2 H+ [cytoplasm] + 2 phosphate [cytoplasm] + 2 GDP [cytoplasm] + YPL221W_M8_GNG_G4_mature_COPI_G1 [cytoplasm]

7849. YPL221W M8 GNG G4 mature GLER COPI uncoating and fission Rer1p Ret2p Cop1p Sec27p Sec21p Bet1p
   YPL221W_M8_GNG_G4_mature_COPI_G1 [cytoplasm] -> YPL221W_mature [endoplasmic reticulum]

7850. YPL221W_M8_GNG_G4_mature_GLER3_final demand
   YPL221W_mature [endoplasmic reticulum] -> YPL221W_folding [endoplasmic reticulum membrane]

7851. r_4695_1_complex_formation
   YPL221W_folding [endoplasmic reticulum membrane] -> r_4695_1_complex [cytoplasm]

7852. YPL227C Signal peptidase
   H2O [cytoplasm] + YPL227C_translocate_3 [cytoplasm] -> YPL227C [endoplasmic reticulum] + YPL227C_sp [endoplasmic reticulum]

7853. YPL227C_export sp to cytosol
   YPL227C_sp [endoplasmic reticulum] -> YPL227C_sp [cytoplasm]

7854. YPL227C M9 ERADM sec Sbh1p Sss1p Ssh1p Cdc48p Ubx2p Ufd1p Npl4p complex
   8 Ubiquitin_for_Transfer [cytoplasm] + YPL227C_M9_misf_G5 [endoplasmic reticulum] -> 8 Ubiquitin [cytoplasm] + YPL227C_M9_misf_G6 [cytoplasm]

7855. YPL227C M9 ERAD sec Dsk2p Rad23p Png1p Uba1p complex
   YPL227C_M9_misf_G6 [cytoplasm] -> 4 N-acetyl-alpha-D-glucosamine 1-phosphate [cytoplasm] + 14 D-mannose [endoplasmic reticulum] + YPL227C_misfolding [cytoplasm]

7856. YPL227C_M8_COPII_common_ERGLA_Sec12p_Sar1p_Sec23p_Sec24p_Erv29p COPII formation
   YPL227C_M8_COP_coated [endoplasmic reticulum] -> YPL227C_M8_COP_coated [cytoplasm]

7857. YPL227C_M8_COPII_common_ERGLA_Ypt1p_Uso1p_bug1p_Bet3p_Bet5p_Trs20p_Trs23p_Trs31p_Trs33p COPII fusion
   H2O [cytoplasm] + GTP [cytoplasm] + YPL227C_M8_COP_coated [cytoplasm] -> H+ [cytoplasm] + phosphate [cytoplasm] + GDP [cytoplasm] + YPL227C_M8 [Golgi]

7858. YPL227C M8 GNG G4 mature GLER COPI formation Arf1p Gea1p Gea2p Rer1p Erd2p Cop1p Sec26p Sec27p Sec21p Ret2p Sec28p Ret3p
   2 H2O [cytoplasm] + 2 GTP [cytoplasm] + YPL227C_M8_GNG_G4_mature [Golgi] -> 2 H+ [cytoplasm] + 2 phosphate [cytoplasm] + 2 GDP [cytoplasm] + YPL227C_M8_GNG_G4_mature_COPI_G1 [cytoplasm]

7859. YPL227C M8 GNG G4 mature GLER COPI uncoating and fission Rer1p Ret2p Cop1p Sec27p Sec21p Bet1p
   YPL227C_M8_GNG_G4_mature_COPI_G1 [cytoplasm] -> YPL227C_mature [endoplasmic reticulum]

7860. YPL227C_M8_GNG_G4_mature_GLER3_final demand
   YPL227C_mature [endoplasmic reticulum] -> YPL227C_folding [endoplasmic reticulum membrane]

7861. r_4328_fwd_complex_formation
   YPL227C_folding [endoplasmic reticulum membrane] -> r_4328_fwd_complex [cytoplasm]

7862. r_4328_rvs_complex_formation
   YPL227C_folding [endoplasmic reticulum membrane] -> r_4328_rvs_complex [cytoplasm]

7863. r_4686_complex_formation
   YPL227C_folding [endoplasmic reticulum membrane] -> r_4686_complex [cytoplasm]

7864. YPL234C Signal peptidase
   H2O [cytoplasm] + YPL234C_translocate_3 [cytoplasm] -> YPL234C [endoplasmic reticulum] + YPL234C_sp [endoplasmic reticulum]

7865. YPL234C_export sp to cytosol
   YPL234C_sp [endoplasmic reticulum] -> YPL234C_sp [cytoplasm]

7866. YPL234C_Survaliancecplx formation of misfoled protein_Yos9p_Hrd1p_Hrd3p
   8 Ubiquitin_for_Transfer [cytoplasm] + YPL234C_misf_G5 [endoplasmic reticulum] -> 8 Ubiquitin [cytoplasm] + YPL234C_misf_G6 [cytoplasm]

7867. YPL234C_COPII_common_ERGLA_Sec12p_Sar1p_Sec23p_Sec24p_Erv29p COPII formation
   YPL234C_COP_coated [endoplasmic reticulum] -> YPL234C_COP_coated [cytoplasm]

7868. YPL234C_COPII_common_ERGLA_Ypt1p_Uso1p_bug1p_Bet3p_Bet5p_Trs20p_Trs23p_Trs31p_Trs33p COPII fusion
   H2O [cytoplasm] + GTP [cytoplasm] + YPL234C_COP_coated [cytoplasm] -> H+ [cytoplasm] + phosphate [cytoplasm] + GDP [cytoplasm] + YPL234C [Golgi]

7869. YPL234C mature LDSV Arf1p Sec3p Sec5p Sec6p Sec8p Sec10p Sec15p Exo70p Exo84p Sec4p Chc1p Clc1p
   H2O [cytoplasm] + GTP [cytoplasm] + YPL234C_mature [Golgi] -> H+ [cytoplasm] + phosphate [cytoplasm] + GDP [cytoplasm] + YPL234C_folding [cell envelope]

7870. YPL244C Signal peptidase
   H2O [cytoplasm] + YPL244C_translocate_3 [cytoplasm] -> YPL244C [endoplasmic reticulum] + YPL244C_sp [endoplasmic reticulum]

7871. YPL244C_export sp to cytosol
   YPL244C_sp [endoplasmic reticulum] -> YPL244C_sp [cytoplasm]

7872. YPL244C M9 ERADM sec Sbh1p Sss1p Ssh1p Cdc48p Ubx2p Ufd1p Npl4p complex
   8 Ubiquitin_for_Transfer [cytoplasm] + YPL244C_M9_misf_G5 [endoplasmic reticulum] -> 8 Ubiquitin [cytoplasm] + YPL244C_M9_misf_G6 [cytoplasm]

7873. YPL244C M9 ERAD sec Dsk2p Rad23p Png1p Uba1p complex
   YPL244C_M9_misf_G6 [cytoplasm] -> 2 N-acetyl-alpha-D-glucosamine 1-phosphate [cytoplasm] + 7 D-mannose [endoplasmic reticulum] + YPL244C_misfolding [cytoplasm]

7874. YPL244C_M8_COPII_common_ERGLA_Sec12p_Sar1p_Sec23p_Sec24p_Erv29p COPII formation
   YPL244C_M8_COP_coated [endoplasmic reticulum] -> YPL244C_M8_COP_coated [cytoplasm]

7875. YPL244C_M8_COPII_common_ERGLA_Ypt1p_Uso1p_bug1p_Bet3p_Bet5p_Trs20p_Trs23p_Trs31p_Trs33p COPII fusion
   H2O [cytoplasm] + GTP [cytoplasm] + YPL244C_M8_COP_coated [cytoplasm] -> H+ [cytoplasm] + phosphate [cytoplasm] + GDP [cytoplasm] + YPL244C_M8 [Golgi]

7876. YPL244C M8 GNG G4 mature GLER COPI formation Arf1p Gea1p Gea2p Rer1p Erd2p Cop1p Sec26p Sec27p Sec21p Ret2p Sec28p Ret3p
   2 H2O [cytoplasm] + 2 GTP [cytoplasm] + YPL244C_M8_GNG_G4_mature [Golgi] -> 2 H+ [cytoplasm] + 2 phosphate [cytoplasm] + 2 GDP [cytoplasm] + YPL244C_M8_GNG_G4_mature_COPI_G1 [cytoplasm]

7877. YPL244C M8 GNG G4 mature GLER COPI uncoating and fission Rer1p Ret2p Cop1p Sec27p Sec21p Bet1p
   YPL244C_M8_GNG_G4_mature_COPI_G1 [cytoplasm] -> YPL244C_mature [endoplasmic reticulum]

7878. YPL244C_M8_GNG_G4_mature_GLER3_final demand
   YPL244C_mature [endoplasmic reticulum] -> YPL244C_folding [endoplasmic reticulum membrane]

7879. r_1271_complex_formation
   YPL244C_folding [endoplasmic reticulum membrane] -> r_1271_complex [cytoplasm]

7880. Importing YPL252C into m
   YPL252C_peptide [cytoplasm] -> YPL252C_peptide [mitochondrion]

7881. export YPL252C subunit from m
   YPL252C_subunit [mitochondrion] -> YPL252C_subunit [cytoplasm]

7882. YPL265W_Post_translation_PSTA_sec_BIP_NEFS_complex
   15 H2O [cytoplasm] + 15 ATP [cytoplasm] + YPL265W_translocate_3 [cytoplasm] -> 15 H+ [cytoplasm] + 15 phosphate [cytoplasm] + 15 ADP [cytoplasm] + YPL265W [endoplasmic reticulum]

7883. YPL265W_Survaliancecplx formation of misfoled protein_Yos9p_Hrd1p_Hrd3p
   8 Ubiquitin_for_Transfer [cytoplasm] + YPL265W_misf_G5 [endoplasmic reticulum] -> 8 Ubiquitin [cytoplasm] + YPL265W_misf_G6 [cytoplasm]

7884. YPL265W_COPII_common_ERGLA_Sec12p_Sar1p_Sec23p_Sec24p_Erv29p COPII formation
   YPL265W_COP_coated [endoplasmic reticulum] -> YPL265W_COP_coated [cytoplasm]

7885. YPL265W_COPII_common_ERGLA_Ypt1p_Uso1p_bug1p_Bet3p_Bet5p_Trs20p_Trs23p_Trs31p_Trs33p COPII fusion
   H2O [cytoplasm] + GTP [cytoplasm] + YPL265W_COP_coated [cytoplasm] -> H+ [cytoplasm] + phosphate [cytoplasm] + GDP [cytoplasm] + YPL265W [Golgi]

7886. YPL265W mature LDSV Arf1p Sec3p Sec5p Sec6p Sec8p Sec10p Sec15p Exo70p Exo84p Sec4p Chc1p Clc1p
   H2O [cytoplasm] + GTP [cytoplasm] + YPL265W_mature [Golgi] -> H+ [cytoplasm] + phosphate [cytoplasm] + GDP [cytoplasm] + YPL265W_folding [cell envelope]

7887. r_1173_5_fwd_complex_formation
   YPL265W_folding [cell envelope] -> r_1173_5_fwd_complex [cytoplasm]

7888. r_1173_5_rvs_complex_formation
   YPL265W_folding [cell envelope] -> r_1173_5_rvs_complex [cytoplasm]

7889. r_1183_7_fwd_complex_formation
   YPL265W_folding [cell envelope] -> r_1183_7_fwd_complex [cytoplasm]

7890. r_1183_7_rvs_complex_formation
   YPL265W_folding [cell envelope] -> r_1183_7_rvs_complex [cytoplasm]

7891. r_1186_4_fwd_complex_formation
   YPL265W_folding [cell envelope] -> r_1186_4_fwd_complex [cytoplasm]

7892. r_1186_4_rvs_complex_formation
   YPL265W_folding [cell envelope] -> r_1186_4_rvs_complex [cytoplasm]

7893. r_1190_3_fwd_complex_formation
   YPL265W_folding [cell envelope] -> r_1190_3_fwd_complex [cytoplasm]

7894. r_1190_3_rvs_complex_formation
   YPL265W_folding [cell envelope] -> r_1190_3_rvs_complex [cytoplasm]

7895. r_1196_4_fwd_complex_formation
   YPL265W_folding [cell envelope] -> r_1196_4_fwd_complex [cytoplasm]

7896. r_1196_4_rvs_complex_formation
   YPL265W_folding [cell envelope] -> r_1196_4_rvs_complex [cytoplasm]

7897. r_1199_4_fwd_complex_formation
   YPL265W_folding [cell envelope] -> r_1199_4_fwd_complex [cytoplasm]

7898. r_1199_4_rvs_complex_formation
   YPL265W_folding [cell envelope] -> r_1199_4_rvs_complex [cytoplasm]